Nucleotide sugar metabolism in Bacillus cereus AND1407
Subsystem of AGORA2 Bacillus cereus AND1407, a genome-scale metabolic model of Bacillus cereus AND1407, version 2.01. It holds 7 reactions and 11 genes.

1. S-adenosyl-L-methionine:dTDP-3-amino-3,4,6-trideoxy-alpha-D-glucopyranose 3-N,N-dimethyltransferase (ATOGPDMT)
   2 S-Adenosyl-L-methionine + dTDP-3-amino-3,4,6-trideoxy-alpha-D-glucose <=> 2 S-Adenosyl-L-homocysteine + dTDP-alpha-D-desosamine + 2 proton  (cytosol)
   Genes: IC5_RS01770 or WP_000428848.1

2. S-adenosyl-L-methionine:dTDP-4-oxo-2,6-dideoxy-L-mannose methyltransferase (ODDOMMT)
   S-Adenosyl-L-methionine + dTDP-4-oxo-2,6-dideoxy-L-mannose <=> S-Adenosyl-L-homocysteine + dTDP-3-methyl-4-oxo-2,6-dideoxy-L-glucose + proton  (cytosol)
   Genes: IC5_RS01770 or WP_000428848.1

3. CDP-3,6-dideoxy-D-glucose 2-epimerase (DDOGE)
   CDP-3,6-dideoxy-D-glucose <=> CDP-3,6-dideoxy-D-mannose  (cytosol)
   Genes: IC5_RS21665 or WP_000140134.1

4. ADP:glucose-1-phosphate adenylyltransferase (G1PAT)
   ADP + D-Glucose 1-phosphate + proton <=> ADP alpha-D-glucoside(2-) + hydrogenphosphate  (cytosol)
   Genes: WP_000108788.1

5. Glucose-1-Phosphate Thymidylyltransferase (G1PTT), EC 2.7.7.24
   dTTP + D-Glucose 1-phosphate + proton => dTDP-glucose(2-) + Diphosphate  (cytosol)
   Genes: IC5_RS01800

6. DTDPglucose 4, 6-Dehydratase (TDPGDH), EC 4.2.1.46
   dTDP-glucose(2-) => dTDP-4-dehydro-6-deoxy-alpha-D-glucose(2-) + Water  (cytosol)
   Genes: IC5_RS23215 or IC5_RS01810 or WP_001024146.1

7. ATP:D-ribose-5-phosphate 1-phosphotransferase (R5PPT)
   ATP + alpha-D-Ribose 5-phosphate <=> ADP + proton + D-Ribose 1,5-bisphosphate  (cytosol)
   Genes: IC5_RS20950 or WP_000280862.1

Genes: IC5_RS01770, WP_000428848.1, IC5_RS21665, WP_000140134.1, WP_000108788.1, IC5_RS01800, IC5_RS20950, WP_000280862.1, IC5_RS23215, IC5_RS01810, WP_001024146.1